Cardiolipin Biosynthesis CL(16:0/16:0/i-16:0/24:0) (SMP0664036)

Organism: Rattus norvegicus
Category: Metabolite Pathway / Metabolic
Propagated by homology from SMP0223521

Description:
Cardiolipin (CL) is an important component of the inner mitochondrial membrane where it constitutes about 20% of the total lipid composition. It is essential for the optimal function of numerous enzymes that are involved in mitochondrial energy metabolism (Wikipedia). Cardiolipin biosynthesis occurs mainly in the mitochondria, but there also exists an alternative synthesis route for CDP-diacylglycerol that takes place in the endoplasmic reticulum. This second route may supplement this pathway. All membrane-localized enzymes are coloured dark green in the image. First, dihydroxyacetone phosphate (or glycerone phosphate) from glycolysis is used by the cytosolic enzyme glycerol-3-phosphate dehydrogenase [NAD(+)] to synthesize sn-glycerol 3-phosphate. Second, the mitochondrial outer membrane enzyme glycerol-3-phosphate acyltransferase esterifies an acyl-group to the sn-1 position of sn-glycerol 3-phosphate to form 1-acyl-sn-glycerol 3-phosphate (lysophosphatidic acid or LPA). Third, the enzyme 1-acyl-sn-glycerol-3-phosphate acyltransferase converts LPA into phosphatidic acid (PA or 1,2-diacyl-sn-glycerol 3-phosphate) by esterifying an acyl-group to the sn-2 position of the glycerol backbone. PA is then transferred to the inner mitochondrial membrane to continue cardiolipin synthesis. Fourth, magnesium-dependent phosphatidate cytidylyltransferase catalyzes the conversion of PA into CDP-diacylglycerol. Fifth, CDP-diacylglycerol--glycerol-3-phosphate 3-phosphatidyltransferase synthesizes phosphatidylglycerophosphate (PGP). Sixth, phosphatidylglycerophosphatase and protein-tyrosine phosphatase dephosphorylates PGP to form phosphatidylglycerol (PG). Last, cardiolipin synthase catalyzes the synthesis of cardiolipin by transferring a phosphatidyl group from a second CDP-diacylglycerol to PG. It requires a divalent metal cation cofactor.

References:
PMID 15057822, PMID 22673903, PMID 15489334, PMID 15632090